Pathway: Thiamine metabolism - Campylobacter fetus subsp. venerealis cfvi03/293
KEGG pathway cfv00730
Organism: Campylobacter fetus subsp. venerealis cfvi03/293 (Prokaryotes > Bacteria > Campylobacterota > Campylobacter)
The steps and any description are KEGG's general ones. This genome's genes are matched to them by orthology.
Class: Metabolism > Metabolism of cofactors and vitamins

## Thiamine biosynthesis, prokaryotes, AIR (+ DXP/tyrosine) => TMP/TPP (module M00127, partly present)
1) Sulfur-carrier protein => Adenylyl-[sulfur-carrier protein]. Sulfur-carrier protein + ATP <=> Adenylyl-[sulfur-carrier protein] + Diphosphate (R07459, EC 2.7.7.73). Catalysed by sulfur carrier protein ThiS adenylyltransferase: thiF (CFVI03293_0074).
2) Adenylyl-[sulfur-carrier protein] => Thiocarboxy-[sulfur-carrier protein]. Reaction R07461. No gene is listed for this step.
3) New starting compound: L-Tyrosine => Iminoglycine. L-Tyrosine + S-Adenosyl-L-methionine + Reduced acceptor <=> Iminoglycine + 4-Cresol + 5'-Deoxyadenosine + L-Methionine + Acceptor (R10246, EC 4.1.99.19). Catalysed by 2-iminoacetate synthase: thiH (CFVI03293_0076).
4) 1-Deoxy-D-xylulose 5-phosphate + Iminoglycine + Thiocarboxy-[sulfur-carrier protein] => 2-[(2R,5Z)-2-Carboxy-4-methylthiazol-5(2H)-ylidene]ethyl phosphate. 1-Deoxy-D-xylulose 5-phosphate + Iminoglycine + Thiocarboxy-[sulfur-carrier protein] <=> 2-[(2R,5Z)-2-Carboxy-4-methylthiazol-5(2H)-ylidene]ethyl phosphate + Sulfur-carrier protein + 2 H2O (R10247, EC 2.8.1.10). Catalysed by thiazole synthase: thiG (CFVI03293_0075).
5) 2-[(2R,5Z)-2-Carboxy-4-methylthiazol-5(2H)-ylidene]ethyl phosphate => 2-(2-Carboxy-4-methylthiazol-5-yl)ethyl phosphate. Reaction R09977. No gene is listed for this step.
6) New starting compound: Aminoimidazole ribotide => 4-Amino-2-methyl-5-(phosphooxymethyl)pyrimidine. Aminoimidazole ribotide + S-Adenosyl-L-methionine <=> 4-Amino-2-methyl-5-(phosphooxymethyl)pyrimidine + 5'-Deoxyadenosine + L-Methionine + Formate + CO (R03472, EC 4.1.99.17). Catalysed by phosphomethylpyrimidine synthase: thiC (CFVI03293_0408).
7) 4-Amino-2-methyl-5-(phosphooxymethyl)pyrimidine => 4-Amino-5-hydroxymethyl-2-methylpyrimidine diphosphate. ATP + 4-Amino-2-methyl-5-(phosphooxymethyl)pyrimidine <=> ADP + 4-Amino-5-hydroxymethyl-2-methylpyrimidine diphosphate (R04509, EC 2.7.4.7). Catalysed by hydroxymethylpyrimidine/phosphomethylpyrimidine kinase: thiD (CFVI03293_0788).
8) 4-Amino-5-hydroxymethyl-2-methylpyrimidine diphosphate + 2-(2-Carboxy-4-methylthiazol-5-yl)ethyl phosphate => Thiamin monophosphate. 4-Amino-5-hydroxymethyl-2-methylpyrimidine diphosphate + 2-(2-Carboxy-4-methylthiazol-5-yl)ethyl phosphate <=> Thiamin monophosphate + Diphosphate + CO2 (R10712, EC 2.5.1.3). Catalysed by thiamine-phosphate pyrophosphorylase: CFVI03293_0974, thiE (CFVI03293_1286).
9) Thiamin monophosphate => Thiamin diphosphate. ATP + Thiamin monophosphate <=> ADP + Thiamin diphosphate (R00617, EC 2.7.4.16). Catalysed by thiamine-monophosphate kinase: thiL (CFVI03293_0088).

## Thiamine salvage pathway, HMP/HET => TMP (module M00899, partly present)
1) 5-(2-Hydroxyethyl)-4-methylthiazole => 4-Methyl-5-(2-phosphooxyethyl)thiazole. Reaction R04448. No gene is listed for this step.
2) New starting compound: 4-Amino-5-hydroxymethyl-2-methylpyrimidine => 4-Amino-2-methyl-5-(phosphooxymethyl)pyrimidine. ATP + 4-Amino-5-hydroxymethyl-2-methylpyrimidine <=> ADP + 4-Amino-2-methyl-5-(phosphooxymethyl)pyrimidine (R03471, EC 2.7.1.49). Catalysed by hydroxymethylpyrimidine/phosphomethylpyrimidine kinase: thiD.
3) 4-Amino-2-methyl-5-(phosphooxymethyl)pyrimidine => 4-Amino-5-hydroxymethyl-2-methylpyrimidine diphosphate. Reaction R04509 (thiD), as in step 7 of module M00127.
4) 4-Amino-5-hydroxymethyl-2-methylpyrimidine diphosphate + 4-Methyl-5-(2-phosphooxyethyl)thiazole => Thiamin monophosphate. 4-Amino-5-hydroxymethyl-2-methylpyrimidine diphosphate + 4-Methyl-5-(2-phosphooxyethyl)thiazole <=> Diphosphate + Thiamin monophosphate (R03223, EC 2.5.1.3). Catalysed by thiamine-phosphate pyrophosphorylase: CFVI03293_0974, thiE.

## Further reactions
  Thiamin diphosphate => Thiamin triphosphate. Thiamin diphosphate + ADP <=> Thiamin triphosphate + AMP (R11319, EC 2.7.4.3). Catalysed by adenylate kinase: adk (CFVI03293_1194).
  D-Glyceraldehyde 3-phosphate + Pyruvate => 1-Deoxy-D-xylulose 5-phosphate. Pyruvate + D-Glyceraldehyde 3-phosphate <=> 1-Deoxy-D-xylulose 5-phosphate + CO2 (R05636, EC 2.2.1.7). Catalysed by 1-deoxy-D-xylulose-5-phosphate synthase: dxs (CFVI03293_0264).
  [Enzyme]-cysteine + L-Cysteine => [Enzyme]-S-sulfanylcysteine. [Enzyme]-cysteine + L-Cysteine <=> [Enzyme]-S-sulfanylcysteine + L-Alanine (R07460, EC 2.8.1.7). Catalysed by cysteine desulfurase: iscS (CFVI03293_1719).
